A KEGG organism pathway
Organism: Pseudomonas sp. HS6 (Prokaryotes > Bacteria > other Gammaproteobacteria > Pseudomonas)
Derived from the reference map by orthology, which does not show that the pathway is active here.

Reaction sequence 1 (genes listed for only part of it)
1) D-Glucose 1-phosphate => ADP-glucose. Reaction R00948. No gene is listed for this step.
2) ADP-glucose => Amylose. ADP-glucose + Amylose <=> ADP + Amylose (R02421, EC 2.4.1.21). Catalysed by starch synthase: glgA (JJN09_06510).
3) Amylose <=> Starch (R02110, EC 2.4.1.18). Catalysed by 1,4-alpha-glucan branching enzyme: glgB (JJN09_06575).
4) Starch => Maltodextrin. Starch + n H2O <=> (n+1) Maltodextrin (R11261, EC 3.2.1.68). Catalysed by isoamylase: glgX (JJN09_06535).
5) Maltodextrin <=> 1-alpha-D-[(1->4)-alpha-D-Glucosyl](n-1)-alpha-D-glucopyranoside (R01824, EC 5.4.99.15). Catalysed by (1->4)-alpha-D-glucan 1-alpha-D-glucosylmutase: JJN09_06525.
6) 1-alpha-D-[(1->4)-alpha-D-Glucosyl](n-1)-alpha-D-glucopyranoside => alpha,alpha-Trehalose. 1-alpha-D-[(1->4)-alpha-D-Glucosyl](n-1)-alpha-D-glucopyranoside + H2O <=> alpha,alpha-Trehalose + Maltodextrin (R11256, EC 3.2.1.141). Catalysed by maltooligosyltrehalose trehalohydrolase: treZ (JJN09_06515).

Reaction sequence 2
1) Starch => D-Glucose 1-phosphate. Starch + Orthophosphate <=> Amylose + D-Glucose 1-phosphate (R02111, EC 2.4.1.1). Catalysed by glycogen phosphorylase: JJN09_25165; 4-alpha-glucanotransferase: malQ (JJN09_06520).
2) D-Glucose 1-phosphate <=> D-Glucose 6-phosphate (R08639, EC 5.4.2.2). Catalysed by phosphoglucomutase: JJN09_05910; phosphomannomutase / phosphoglucomutase: JJN09_19285.

Further reactions
  D-Glucose 1-phosphate => UDP-glucose. UTP + D-Glucose 1-phosphate <=> Diphosphate + UDP-glucose (R00289, EC 2.7.7.9). Catalysed by UTP--glucose-1-phosphate uridylyltransferase: galU (JJN09_04810), galU (JJN09_10600).
  D-Glucose 1-phosphate => CDP-glucose. CTP + D-Glucose 1-phosphate <=> Diphosphate + CDP-glucose (R00956, EC 2.7.7.33). Catalysed by glucose-1-phosphate cytidylyltransferase: rfbF (JJN09_24270).
  D-Glucose => D-Glucose 6-phosphate. ATP + D-Glucose <=> ADP + D-Glucose 6-phosphate (R00299, EC 2.7.1.2). Catalysed by glucokinase: JJN09_14345.
  D-Glucose 6-phosphate <=> D-Fructose 6-phosphate (R00771, EC 5.3.1.9). Catalysed by glucose-6-phosphate isomerase: pgi (JJN09_21745).
  alpha-Maltose 1-phosphate => Amylose. alpha-Maltose 1-phosphate + Amylose(n) <=> Orthophosphate + Amylose(n+2) (R09994, EC 2.4.99.16). Catalysed by starch synthase (maltosyl-transferring): JJN09_06585.
  Cellobiose => D-Glucose. Cellobiose + H2O <=> 2 D-Glucose (R00306, EC 3.2.1.21). Catalysed by beta-glucosidase: bglX (JJN09_00825).
  Cellodextrin => Cellobiose + D-Glucose. Cellodextrin + (n-2) H2O <=> (n-2) D-Glucose + Cellobiose (R02887, EC 3.2.1.21). Catalysed by beta-glucosidase: bglX.
  Starch <=> Dextrin + Maltose (R02112, EC 3.2.1.1). Catalysed by maltose alpha-D-glucosyltransferase / alpha-amylase: treS (JJN09_06580).
  Maltose <=> alpha,alpha-Trehalose (R01557, EC 5.4.99.16). Catalysed by maltose alpha-D-glucosyltransferase / alpha-amylase: treS.
  Maltose => D-Glucose + Amylose. Amylose + n D-Glucose <=> n Maltose (R05196, EC 2.4.1.25). Catalysed by 4-alpha-glucanotransferase: malQ.
  Maltodextrin => Maltose. Maltodextrin + H2O <=> Maltose (R11262, EC 3.2.1.1). Catalysed by maltose alpha-D-glucosyltransferase / alpha-amylase: treS.
  D-Fructose => D-Fructose 6-phosphate. ATP + D-Fructose <=> ADP + D-Fructose 6-phosphate (R00760, EC 2.7.1.4). Catalysed by fructokinase: JJN09_06100.
  beta-D-Glucoside => D-Glucose. beta-D-Glucoside + H2O <=> D-Glucose + ROH (R03527, EC 3.2.1.21). Catalysed by beta-glucosidase: bglX.

The pathway described above: Starch and sucrose metabolism - Pseudomonas sp. HS6
KEGG pathway pshs00500
Class: Metabolism > Carbohydrate metabolism
